# Cardiolipin Biosynthesis CL(16:0/18:1(9Z)/18:3(9Z,12Z,15Z)/20:3(8Z,11Z,14Z)) (SMP0083673, PW084691)

Organism: Caenorhabditis elegans
Category: Metabolite Pathway / Metabolic

## Summary
Cardiolipin (CL) is an important component of the inner mitochondrial membrane where it constitutes about 20% of the total lipid composition. It is essential for the optimal function of numerous enzymes that are involved in mitochondrial energy metabolism (Wikipedia). Cardiolipin biosynthesis occurs mainly in the mitochondria, but there also exists an alternative synthesis route for CDP-diacylglycerol that takes place in the endoplasmic reticulum. This second route may supplement this pathway. All membrane-localized enzymes are coloured dark green in the image. First, dihydroxyacetone phosphate (or glycerone phosphate) from glycolysis is used by the cytosolic enzyme glycerol-3-phosphate dehydrogenase [NAD(+)] to synthesize sn-glycerol 3-phosphate. Second, the mitochondrial outer membrane enzyme glycerol-3-phosphate acyltransferase esterifies an acyl-group to the sn-1 position of sn-glycerol 3-phosphate to form 1-acyl-sn-glycerol 3-phosphate (lysophosphatidic acid or LPA). Third, the enzyme 1-acyl-sn-glycerol-3-phosphate acyltransferase converts LPA into phosphatidic acid (PA or 1,2-diacyl-sn-glycerol 3-phosphate) by esterifying an acyl-group to the sn-2 position of the glycerol backbone. PA is then transferred to the inner mitochondrial membrane to continue cardiolipin synthesis. Fourth, magnesium-dependent phosphatidate cytidylyltransferase catalyzes the conversion of PA into CDP-diacylglycerol. Fifth, CDP-diacylglycerol--glycerol-3-phosphate 3-phosphatidyltransferase synthesizes phosphatidylglycerophosphate (PGP). Sixth, phosphatidylglycerophosphatase and protein-tyrosine phosphatase dephosphorylates PGP to form phosphatidylglycerol (PG). Last, cardiolipin synthase catalyzes the synthesis of cardiolipin by transferring a phosphatidyl group from a second CDP-diacylglycerol to PG.

## Reactions and transport
1. NADH + Dihydroxyacetone phosphate + Hydrogen Ion => NAD + Glycerol 3-phosphate; catalysed by Glycerol-3-phosphate dehydrogenase [NAD(+)], cytoplasmic (gpdh-2)
2. Palmityl-CoA + Glycerol 3-phosphate => Coenzyme A + LPA(16:0/0:0); catalysed by Probable glycerol-3-phosphate acyltransferase, mitochondrial (acl-6)
3. Oleoyl-CoA + LPA(16:0/0:0) => Coenzyme A + PA(16:0/18:1(9Z)); catalysed by Putative 1-acyl-sn-glycerol-3-phosphate acyltransferase acl-1 (acl-1)
4. Transport: PA(16:0/18:1(9Z)) [Mitochondrial Outer Membrane] => PA(16:0/18:1(9Z)) [Mitochondrial Inner Membrane]
5. PA(16:0/18:1(9Z)) + Cytidine triphosphate => CDP-DG(16:0/18:1(9Z)) + Pyrophosphate; catalysed by Phosphatidate cytidylyltransferase (cdgs-1); EC 2.7.7.41
6. CDP-DG(16:0/18:1(9Z)) + Glycerol 3-phosphate => Cytidine monophosphate + PGP(16:0/18:1(9Z)); catalysed by CDP-diacylglycerol--glycerol-3-phosphate 3-phosphatidyltransferase (pgs-1); EC 2.7.8.5
7. Water + PGP(16:0/18:1(9Z)) => PG(16:0/18:1(9Z)) + Phosphate; catalysed by Uncharacterized protein (F13D11.3)
8. CDP-DG(18:3(9Z,12Z,15Z)/20:3(8Z,11Z,14Z)) + PG(16:0/18:1(9Z)) => CL(16:0/18:1(9Z)/18:3(9Z,12Z,15Z)/20:3(8Z,11Z,14Z)) + Cytidine monophosphate; catalysed by Probable cardiolipin synthase (CMP-forming) (crls-1)

## Linked pathways
Glycolysis via Dihydroxyacetone phosphate

## Proteins
Probable glycerol-3-phosphate dehydrogenase 2 (gpdh-2, P34517); Probable cardiolipin synthase (CMP-forming) (crls-1, O01916); Uncharacterized protein (F13D11.3, Q19388); CDP-diacylglycerol--glycerol-3-phosphate 3-phosphatidyltransferase (pgs-1, Q9BL79); Phosphatidate cytidylyltransferase (cdgs-1, P53439); Putative 1-acyl-sn-glycerol-3-phosphate acyltransferase acl-1 (acl-1, Q93841); Probable glycerol-3-phosphate acyltransferase, mitochondrial (acl-6, Q22949)

## Metabolites
CDP-DG(16:0/18:1(9Z)); CDP-DG(18:3(9Z,12Z,15Z)/20:3(8Z,11Z,14Z)); CL(16:0/18:1(9Z)/18:3(9Z,12Z,15Z)/20:3(8Z,11Z,14Z)); Coenzyme A; Cytidine monophosphate; Cytidine triphosphate; Dihydroxyacetone phosphate; Glycerol 3-phosphate; Hydrogen Ion; LPA(16:0/0:0); NAD; NADH; Oleoyl-CoA; PA(16:0/18:1(9Z)); PG(16:0/18:1(9Z)); PGP(16:0/18:1(9Z)); Palmityl-CoA; Phosphate; Pyrophosphate; Water

## References
PMID 22409430, PMID 28978773, PMID 26121959, PMID 7906398, PMID 9851916, PMID 24449268